A KEGG organism pathway
Organism: Erythrobacter sp. JK5 (Prokaryotes > Bacteria > Alphaproteobacteria > Erythrobacter)
Derived from the reference map by orthology, which does not show that the pathway is active here.

Reaction sequence 1
1. Pyruvate + Thiamin diphosphate => 2-(alpha-Hydroxyethyl)thiamine diphosphate. Pyruvate + Thiamin diphosphate <=> 2-(alpha-Hydroxyethyl)thiamine diphosphate + CO2 (R00014, EC 1.2.4.1). Catalysed by pyruvate dehydrogenase E1 component subunit alpha: pdhA (KDC96_04590); pyruvate dehydrogenase E1 component subunit beta: KDC96_04595.
2. 2-(alpha-Hydroxyethyl)thiamine diphosphate + Enzyme N6-(lipoyl)lysine <=> [Dihydrolipoyllysine-residue acetyltransferase] S-acetyldihydrolipoyllysine + Thiamin diphosphate (R03270, EC 1.2.4.1). Catalysed by pyruvate dehydrogenase E1 component subunit alpha: pdhA; pyruvate dehydrogenase E1 component subunit beta: KDC96_04595.
3. [Dihydrolipoyllysine-residue acetyltransferase] S-acetyldihydrolipoyllysine <=> Acetyl-CoA + Enzyme N6-(dihydrolipoyl)lysine. Acetyl-CoA + Enzyme N6-(dihydrolipoyl)lysine <=> CoA + [Dihydrolipoyllysine-residue acetyltransferase] S-acetyldihydrolipoyllysine (R02569, EC 2.3.1.12). Catalysed by pyruvate dehydrogenase E2 component (dihydrolipoyllysine-residue acetyltransferase): KDC96_04805.
  Alternative to steps 1-3: Pyruvate => Acetyl-CoA. Pyruvate + CoA + NAD+ <=> Acetyl-CoA + CO2 + NADH + H+ (R00209, EC 1.2.1.104). Catalysed by pyruvate dehydrogenase E1 component subunit alpha: pdhA; pyruvate dehydrogenase E1 component subunit beta: KDC96_04595; dihydrolipoyl dehydrogenase: lpdA (KDC96_03090); pyruvate dehydrogenase E2 component (dihydrolipoyllysine-residue acetyltransferase): KDC96_04805.
4. Enzyme N6-(dihydrolipoyl)lysine <=> Enzyme N6-(lipoyl)lysine. Enzyme N6-(dihydrolipoyl)lysine + NAD+ <=> Enzyme N6-(lipoyl)lysine + NADH + H+ (R07618, EC 1.8.1.4). Catalysed by dihydrolipoyl dehydrogenase: lpdA.

Reaction sequence 2 (genes listed for only part of it)
1. alpha-D-Glucose => alpha-D-Glucose 6-phosphate. ATP + alpha-D-Glucose <=> ADP + alpha-D-Glucose 6-phosphate (R01786, EC 2.7.1.2). Catalysed by glucokinase: glk (KDC96_09640).
2. alpha-D-Glucose 6-phosphate <=> D-Fructose 6-phosphate (R13199, EC 5.3.1.9). Catalysed by glucose-6-phosphate isomerase: pgi (KDC96_06210).
3. D-Fructose 6-phosphate => D-Fructose 1,6-bisphosphate. Reaction R00756 or R05805. No gene is listed for this step.
4. D-Fructose 1,6-bisphosphate <=> Glycerone phosphate + D-Glyceraldehyde 3-phosphate (R01068, EC 4.1.2.13). Catalysed by fructose-bisphosphate aldolase, class I: KDC96_05775.
5. Glycerone phosphate <=> D-Glyceraldehyde 3-phosphate. D-Glyceraldehyde 3-phosphate <=> Glycerone phosphate (R01015, EC 5.3.1.1). Catalysed by triosephosphate isomerase (TIM): tpiA (KDC96_04530).
6. D-Glyceraldehyde 3-phosphate <=> 3-Phospho-D-glyceroyl phosphate. D-Glyceraldehyde 3-phosphate + Orthophosphate + NAD+ <=> 3-Phospho-D-glyceroyl phosphate + NADH + H+ (R01061, EC 1.2.1.12). Catalysed by glyceraldehyde 3-phosphate dehydrogenase (phosphorylating): gap (KDC96_05820).
7. 3-Phospho-D-glyceroyl phosphate <=> 3-Phospho-D-glycerate. Reaction R01512. No gene is listed for this step.
8. 3-Phospho-D-glycerate <=> 2-Phospho-D-glycerate. 2-Phospho-D-glycerate <=> 3-Phospho-D-glycerate (R01518, EC 5.4.2.11). Catalysed by 2,3-bisphosphoglycerate-dependent phosphoglycerate mutase: gpmA (KDC96_13600).
9. 2-Phospho-D-glycerate <=> Phosphoenolpyruvate. 2-Phospho-D-glycerate <=> Phosphoenolpyruvate + H2O (R00658, EC 4.2.1.11). Catalysed by enolase 1/2/3: eno (KDC96_05300).
10. Phosphoenolpyruvate => Pyruvate. ATP + Pyruvate <=> ADP + Phosphoenolpyruvate (R00200, EC 2.7.1.40). Catalysed by pyruvate kinase: pyk (KDC96_14640).

Further reactions
  Oxaloacetate => Phosphoenolpyruvate. ATP + Oxaloacetate <=> ADP + Phosphoenolpyruvate + CO2 (R00341, EC 4.1.1.49). Catalysed by phosphoenolpyruvate carboxykinase (ATP): KDC96_08460.
  beta-D-Glucose => beta-D-Glucose 6-phosphate. ATP + beta-D-Glucose <=> ADP + beta-D-Glucose 6-phosphate (R01600, EC 2.7.1.2). Catalysed by glucokinase: glk.
  alpha-D-Glucose 6-phosphate <=> beta-D-Glucose 6-phosphate (R02739, EC 5.3.1.9). Catalysed by glucose-6-phosphate isomerase: pgi.
  alpha-D-Glucose 6-phosphate <=> beta-D-Fructose 6-phosphate (R02740, EC 5.3.1.9). Catalysed by glucose-6-phosphate isomerase: pgi.
  Pyruvate <=> Phosphoenolpyruvate. ATP + Pyruvate + Orthophosphate <=> AMP + Phosphoenolpyruvate + Diphosphate (R00206, EC 2.7.9.1). Catalysed by pyruvate, orthophosphate dikinase: ppdK (KDC96_05085).
  Acetate => Acetyl-CoA. ATP + Acetate + CoA <=> AMP + Diphosphate + Acetyl-CoA (R00235, EC 6.2.1.1). Catalysed by acetyl-CoA synthetase: acs (KDC96_00820).
  Ethanol <=> Acetaldehyde. Ethanol + NAD+ <=> Acetaldehyde + NADH + H+ (R00754, EC 1.1.1.1). Catalysed by S-(hydroxymethyl)glutathione dehydrogenase / alcohol dehydrogenase: KDC96_00285, KDC96_01815.

This pathway is Glycolysis / Gluconeogenesis - Erythrobacter sp. JK5.
KEGG pathway eryt00010
Class: Metabolism > Carbohydrate metabolism

Modules complete in this genome
  Pyruvate oxidation, pyruvate => acetyl-CoA (M00307)
